De Novo Triacylglycerol Biosynthesis TG(10:0/a-13:0/i-19:0) (SMP0031946, PW032845)

Organism: Homo sapiens
Category: Metabolic

Description:
A triglyceride (TG, triacylglycerol, TAG, or triacylglyceride) is an ester derived from glycerol and three fatty acids. Triglycerides are the main constituents of body fat in humans and other animals, as well as vegetable fat. They are also present in the blood to enable the bidirectional transference of adipose fat and blood glucose from the liver, and are a major component of human skin oils. (Wikipedia) De novo biosynthesis of triglycerides is also known as the phosphatidic acid pathway, and it is mainly associated with the liver and adipose tissue. All membrane-localized enzymes are coloured dark green in the image. First, dihydroxyacetone phosphate (or glycerone phosphate) from glycolysis is used by the cytosolic enzyme glycerol-3-phosphate dehydrogenase [NAD(+)] to synthesize sn-glycerol 3-phosphate. Second, the mitochondrial outer membrane enzyme glycerol-3-phosphate acyltransferase esterifies an acyl-group to the sn-1 position of sn-glycerol 3-phosphate to form 1-acyl-sn-glycerol 3-phosphate (lysophosphatidic acid or LPA). The next three steps are localized to the endoplasmic reticulum membrane. The enzyme 1-acyl-sn-glycerol-3-phosphate acyltransferase converts LPA into phosphatidic acid (1,2-diacyl-sn-glycerol 3-phosphate) by esterifying an acyl-group to the sn-2 position of the glycerol backbone. Next, magnesium-dependent phosphatidate phosphatase catalyzes the conversion of phosphatidic acid into diacylglycerol. Last, the enzyme diacylglycerol O-acyltransferase synthesizes triacylglycerol from diacylglycerol and a fatty acyl-CoA.

Reactions:
1. NADH + Dihydroxyacetone phosphate + Hydrogen Ion => NAD + Glycerol 3-phosphate; catalyst: Glycerol-3-phosphate dehydrogenase [NAD(+)], cytoplasmic (GPD1)
2. Decanoyl-CoA + Glycerol 3-phosphate => Coenzyme A + LPA(10:0/0:0); catalyst: Glycerol-3-phosphate acyltransferase 1, mitochondrial (GPAM)
3. Anteisotridecanoyl-CoA + LPA(10:0/0:0) => Coenzyme A + PA(10:0/a-13:0); catalyst: 1-acyl-sn-glycerol-3-phosphate acyltransferase alpha (AGPAT1)
4. PA(10:0/a-13:0) + Water => DG(10:0/a-13:0/0:0) + Phosphate; catalyst: Phosphatidate phosphatase LPIN1 (LPIN1)
5. DG(10:0/a-13:0/0:0) + Isononadecanoyl-CoA => Coenzyme A + TG(10:0/a-13:0/i-19:0); catalyst: Diacylglycerol O-acyltransferase 1 (DGAT1)

Linked pathways:
Glycolysis via Dihydroxyacetone phosphate

Proteins:
Glycerol-3-phosphate acyltransferase 1, mitochondrial (GPAM, Q9HCL2); Glycerol-3-phosphate dehydrogenase [NAD(+)], cytoplasmic (GPD1, P21695); 1-acyl-sn-glycerol-3-phosphate acyltransferase alpha (AGPAT1, Q99943); Diacylglycerol O-acyltransferase 1 (DGAT1, O75907); Phosphatidate phosphatase LPIN1 (LPIN1, Q14693)

Metabolites:
Anteisotridecanoyl-CoA; Coenzyme A; DG(10:0/a-13:0/0:0); Decanoyl-CoA; Dihydroxyacetone phosphate; Glycerol 3-phosphate; Hydrogen Ion; Isononadecanoyl-CoA; LPA(10:0/0:0); NAD; NADH; PA(10:0/a-13:0); Phosphate; TG(10:0/a-13:0/i-19:0); Water

References:
PMID 18238778, PMID 21873652, PMID 16214399, PMID 8944226, PMID 24549054, PMID 7772607, PMID 14702039, PMID 17974005